A KEGG organism pathway
Organism: Streptomyces sp. JL2001 (Prokaryotes > Bacteria > Actinomycetota > Streptomyces)
Genes are placed on KEGG's reference pathway by orthology. The organism may not use every step.
Only part of this genome's gene assignments is listed here.

[Reactions]
  trans-3-Chloro-2-propene-1-ol => trans-3-Chloroallyl aldehyde. trans-3-Chloro-2-propene-1-ol + NAD+ <=> trans-3-Chloroallyl aldehyde + NADH + H+ (R05233, EC 1.1.1.1). Catalysed by S-(hydroxymethyl)glutathione dehydrogenase / alcohol dehydrogenase: ACE1OA_27710.
  cis-3-Chloro-2-propene-1-ol => cis-3-Chloroallyl aldehyde. cis-3-Chloro-2-propene-1-ol + NAD+ <=> cis-3-Chloroallyl aldehyde + NADH + H+ (R05234, EC 1.1.1.1). Catalysed by S-(hydroxymethyl)glutathione dehydrogenase / alcohol dehydrogenase: ACE1OA_27710.

The pathway described above: Chloroalkane and chloroalkene degradation - Streptomyces sp. JL2001
KEGG pathway stjl00625
Class: Metabolism > Xenobiotics biodegradation and metabolism
